C_beijerinckii_13821 (DriesClose/Validation-PaRMMoSaHN): beta-alanine biosynthesis II
Organism: an organism or community that the file does not name
14 reactions and 7 genes.

reaction | equation | compartment | EC | gene rule | PMID
Propanoate:CoA ligase (AMP-forming) | ATP + CoA + Propionate -> PPi + H+ + AMP + Propionyl-CoA | cytosol | 6.2.1.17 | - | -
Butanoyl-CoA:oxygen 2-oxidoreductase | Crotonyl-CoA + FADH2 -> H+ + FAD + Butyryl-CoA | cytosol | 1.3.8.1 | EGBHEG_05725 or EGBHEG_11625 or EGBHEG_14245 or EGBHEG_23550 | -
ATP:propanoate adenylyltransferase | ATP + Propionate -> PPi + Propionyladenylate | cytosol | 6.2.1.17 | - | -
Propionyladenylate:CoA propionyltransferase | CoA + Propionyladenylate -> H+ + AMP + Propionyl-CoA | cytosol | 6.2.1.17 | - | -
2-Methylpropanoyl-CoA:oxygen 2,3-oxidoreductase | O2 + 2 Isobutyryl-CoA -> 2 H2O + 2 Methacrylyl-CoA | cytosol | 1.3.8.1 | EGBHEG_05725 or EGBHEG_11625 or EGBHEG_14245 or EGBHEG_23550 | -
3-Hydroxypropionyl-CoA hydro-lyase | 3-Hydroxypropanoyl-CoA <-> H2O + Acrylyl-CoA | cytosol | 4.2.1.116 | EGBHEG_23555 | -
rxn02260 | H2O + 3-Hydroxypropanoyl-CoA -> 2 H+ + CoA + Hydracrylic acid | cytosol | 3.1.2.4 | EGBHEG_23555 | -
3-hydroxypropanoate:NAD+ oxidoreductase | NAD + Hydracrylic acid <-> H+ + NADH + 3-Oxopropanoate | cytosol | 1.1.1.59 | EGBHEG_09470 or EGBHEG_12345 | -
rxn02261 | H2O + 3-Hydroxypropanoyl-CoA -> 2 H+ + CoA + Hydracrylic acid | cytosol | 3.1.2.4 | EGBHEG_23555 | -
(S)-2-methylbutanoyl-CoA:oxygen 2,3-oxidoreductase | O2 + 2 2-Methylbutyryl-CoA -> 2 H2O + 2 Tiglyl-CoA | cytosol | 1.3.8.1 | EGBHEG_05725 or EGBHEG_11625 or EGBHEG_14245 or EGBHEG_23550 | -
3-Hydroxy-2-methylpropanoyl-CoA hydrolase | H2O + 3-Hydroxyisobutyryl-CoA -> 2 H+ + CoA + 3-Hydroxyisobutyrate | cytosol | 3.1.2.4 | EGBHEG_23555 | -
Hexanoyl-CoA:(acceptor) 2,3-oxidoreductase | H+ + FAD + Hexanoyl-CoA <-> FADH2 + (2E)-Hexenoyl-CoA | cytosol | 1.3.8.1 | EGBHEG_05725 or EGBHEG_11625 or EGBHEG_14245 or EGBHEG_23550 | -
(S)-3-Hydroxyisobutyryl-CoA hydrolase | H2O + (S)-3-Hydroxyisobutyryl-CoA -> H+ + CoA + 3-Hydroxyisobutyrate | cytosol | 3.1.2.4 | EGBHEG_23555 | -
3-Hydroxy-2-methylpropanoyl-CoA hydrolase | H2O + 3-Hydroxyisobutyryl-CoA -> 2 H+ + CoA + (2R)-3-hydroxy-2-methylpropanoate | cytosol | 3.1.2.4 | EGBHEG_23555 | -

Genes: EGBHEG_05725, EGBHEG_11625, EGBHEG_14245, EGBHEG_23550, EGBHEG_09470, EGBHEG_12345, EGBHEG_23555